Cardiolipin Biosynthesis CL(a-13:0/a-17:0/i-17:0/i-17:0)[rac] (SMP0366415)

Organism: Homo sapiens
Category: Metabolite Pathway / Metabolic

Description
Cardiolipin (CL) is an important component of the inner mitochondrial membrane where it constitutes about 20% of the total lipid composition. It is essential for the optimal function of numerous enzymes that are involved in mitochondrial energy metabolism (Wikipedia). Cardiolipin biosynthesis occurs mainly in the mitochondria, but there also exists an alternative synthesis route for CDP-diacylglycerol that takes place in the endoplasmic reticulum. This second route may supplement this pathway. All membrane-localized enzymes are coloured dark green in the image. First, dihydroxyacetone phosphate (or glycerone phosphate) from glycolysis is used by the cytosolic enzyme glycerol-3-phosphate dehydrogenase [NAD(+)] to synthesize sn-glycerol 3-phosphate. Second, the mitochondrial outer membrane enzyme glycerol-3-phosphate acyltransferase esterifies an acyl-group to the sn-1 position of sn-glycerol 3-phosphate to form 1-acyl-sn-glycerol 3-phosphate (lysophosphatidic acid or LPA). Third, the enzyme 1-acyl-sn-glycerol-3-phosphate acyltransferase converts LPA into phosphatidic acid (PA or 1,2-diacyl-sn-glycerol 3-phosphate) by esterifying an acyl-group to the sn-2 position of the glycerol backbone. PA is then transferred to the inner mitochondrial membrane to continue cardiolipin synthesis. Fourth, magnesium-dependent phosphatidate cytidylyltransferase catalyzes the conversion of PA into CDP-diacylglycerol. Fifth, CDP-diacylglycerol--glycerol-3-phosphate 3-phosphatidyltransferase synthesizes phosphatidylglycerophosphate (PGP). Sixth, phosphatidylglycerophosphatase and protein-tyrosine phosphatase dephosphorylates PGP to form phosphatidylglycerol (PG). Last, cardiolipin synthase catalyzes the synthesis of cardiolipin by transferring a phosphatidyl group from a second CDP-diacylglycerol to PG. It requires a divalent metal cation cofactor.

Proteins
Glycerol-3-phosphate dehydrogenase [NAD(+)], cytoplasmic (GPD1, P21695); 1-Acyl-sn-glycerol-3-phosphate acyltransferase epsilon (AGPAT5, Q9NUQ2); Phosphatidate cytidylyltransferase 2 (CDS2, O95674); CDP-diacylglycerol--glycerol-3-phosphate 3-phosphatidyltransferase, mitochondrial (PGS1, Q32NB8); Phosphatidylglycerophosphatase and protein-tyrosine phosphatase 1 (PTPMT1, Q8WUK0); Cardiolipin synthase (CRLS1, Q9UJA2); Glycerol-3-phosphate acyltransferase

Genes in the diagram
GPAM

Metabolites
Anteisoheptadecanoyl-CoA; Anteisotridecanoyl-CoA; CDP-DG(a-13:0/a-17:0); CDP-DG(i-17:0/i-17:0); Coenzyme A; Cytidine monophosphate; Cytidine triphosphate; Dihydroxyacetone phosphate; Glycerol 3-phosphate; Hydrogen Ion; LysoPA(a-13:0/0:0); NAD; NADH; PA(a-13:0/a-17:0); PG(16:0/16:0); PGP(a-13:0/a-17:0); Phosphate; Pyrophosphate; Water

Reactions among these elements
1. Dihydroxyacetone phosphate + NADH => Glycerol 3-phosphate + NAD; catalysed by Glycerol-3-phosphate dehydrogenase [NAD(+)], cytoplasmic (GPD1)
2. Anteisotridecanoyl-CoA + Glycerol 3-phosphate => Coenzyme A + LysoPA(a-13:0/0:0); catalysed by Glycerol-3-phosphate acyltransferase (GPAM)
3. LysoPA(a-13:0/0:0) + Anteisoheptadecanoyl-CoA => PA(a-13:0/a-17:0) + Coenzyme A; catalysed by 1-Acyl-sn-glycerol-3-phosphate acyltransferase epsilon (AGPAT5)
4. Cytidine triphosphate + PA(a-13:0/a-17:0) => Pyrophosphate + CDP-DG(a-13:0/a-17:0); catalysed by Phosphatidate cytidylyltransferase 2 (CDS2)
5. CDP-DG(a-13:0/a-17:0) + Glycerol 3-phosphate => PGP(a-13:0/a-17:0) + Cytidine monophosphate; catalysed by CDP-diacylglycerol--glycerol-3-phosphate 3-phosphatidyltransferase, mitochondrial (PGS1)

References
PMID 16678169, PMID 21173190, PMID 22409430, PMID 18238778, PMID 16460752, PMID 24549054, PMID 7772607, PMID 14702039, PMID 17974005